iSMUL-20150520-smul33 (euba/BacArena): NAD biosynthesis from 2-amino-3-carboxymuconate semialdehyde
Organism: an organism or community that the file does not name
3 reactions and 2 genes.

1. RXN-5721 None (QUILSYN)
   aminocarboxymuconate semialdehyde -> quinolinate + H2O  (cytosol)

2. nicotinate-nucleotide adenylyltransferase EC-2.7.7.18 (NNAT)
   ATP + H+ + &beta-nicotinate D-ribonucleotide -> nicotinate adenine dinucleotide + diphosphate  (cytosol)
   Genes: SMUL_0576

3. NAD+ synthase (glutamine-hydrolysing) EC-6.3.5.1 (NADS2)
   nicotinate adenine dinucleotide + ATP + H2O + L-glutamine -> AMP + L-glutamate + H+ + NAD+ + diphosphate  (cytosol)
   Genes: SMUL_1929

Genes: SMUL_0576, SMUL_1929